Alanine, aspartate and glutamate metabolism in Lactiplantibacillus plantarum
Subsystem of Lactobacillus plantarum strain RI-113 (Tjmoutinho/Lactobacillus), a genome-scale metabolic model of Lactiplantibacillus plantarum. It holds 15 reactions and 22 genes.
The model file names no subsystems; reactions are grouped by the subsystem or pathway that their identifiers have in BiGG, VMH, KEGG or MetaCyc, so a group may be only a fragment of its pathway.

- H2O + NADP + 4-Oxobutanoate → NADPH + Succinate + 2 H+ in the cytosol. Succinate-semialdehyde:NADP+ oxidoreductase (EC 1.2.1.16, 1.2.1.79), encoded by 1590_._384_._peg_._46.
- H2O + N-Acetyl-L-aspartate ⇌ Acetate + L-Aspartate in the cytosol. N-Acetyl-L-aspartate amidohydrolase (EC 3.5.1.15), encoded by 1590_._384_._peg_._3259 or 1590_._384_._peg_._451.
- H2O + O2 + L-Aspartate → NH3 + H2O2 + Oxaloacetate in the cytosol. L-Aspartic acid:oxygen oxidoreductase (deaminating) (EC 1.4.3.16, 1.4.3.2), encoded by 1590_._384_._peg_._3236.
- 2-Oxoglutarate + L-Aspartate ⇌ L-Glutamate + Oxaloacetate in the cytosol. L-Aspartate:2-oxoglutarate aminotransferase (EC 2.6.1.1), encoded by 1590_._384_._peg_._1129 or 1590_._384_._peg_._1406 or 1590_._384_._peg_._1408 or 1590_._384_._peg_._1499 or 1590_._384_._peg_._1872 or 1590_._384_._peg_._398 or 1590_._384_._peg_._399.
- ATP + NH3 + L-Glutamate → ADP + Phosphate + L-Glutamine + H+ in the cytosol. L-Glutamate:ammonia ligase (ADP-forming) (EC 6.3.1.2), encoded by 1590_._384_._peg_._1273.
- H2O + ATP + L-Aspartate + L-Glutamine → PPi + AMP + L-Glutamate + 2 H+ + L-Asparagine in the cytosol. L-aspartate:L-glutamine amido-ligase (AMP-forming) (EC 6.3.5.4), encoded by 1590_._384_._peg_._1776 or 1590_._384_._peg_._53.
- H2O + NADP + L-Glutamate ⇌ NADPH + NH3 + 2-Oxoglutarate + H+ in the cytosol. L-Glutamate:NADP+ oxidoreductase (deaminating) (EC 1.4.1.3, 1.4.1.4), encoded by 1590_._384_._peg_._1567.
- L-Glutamate + H+ → CO2 + GABA in the cytosol. L-glutamate 1-carboxy-lyase (4-aminobutanoate-forming) (EC 4.1.1.15), encoded by 1590_._384_._peg_._2924.
- H2O + L-Asparagine → NH3 + L-Aspartate in the cytosol. L-Asparagine amidohydrolase (EC 3.5.1.1, 3.5.1.38), encoded by 1590_._384_._peg_._354.
- ATP + NH3 + L-Aspartate → PPi + AMP + 2 H+ + L-Asparagine in the cytosol. L-Aspartate:ammonia ligase (AMP-forming) (EC 6.3.1.1, 6.3.5.4), encoded by 1590_._384_._peg_._1796.
- ATP + L-Aspartate + Citrulline ⇌ PPi + AMP + 2 H+ + L-Argininosuccinate in the cytosol. L-Citrulline:L-aspartate ligase (AMP-forming) (EC 6.3.4.5), encoded by 1590_._384_._peg_._1958.
- L-Argininosuccinate ⇌ L-Arginine + Fumarate in the cytosol. 2-(Nomega-L-arginino)succinate arginine-lyase (fumarate-forming) (EC 4.3.2.1), encoded by 1590_._384_._peg_._1957.
- L-Aspartate ⇌ NH3 + Fumarate in the cytosol. L-Aspartate ammonia-lyase (EC 3.5.1.38, 4.3.1.1), encoded by 1590_._384_._peg_._273.
- H2O + NAD + 4-Oxobutanoate → NADH + Succinate + 2 H+ in the cytosol. Succinate-semialdehyde:NAD+ oxidoreductase (EC 1.2.1.16, 1.2.1.24), encoded by 1590_._384_._peg_._46.
- H2O + 2 ATP + CO2 + NH3 ⇌ 2 ADP + Phosphate + 3 H+ + Carbamoylphosphate in the cytosol. Carbon-dioxide:ammonia ligase (ADP-forming,carbamate-phosphorylating) (EC 6.3.4.16, 6.3.4.16-), encoded by 1590_._384_._peg_._2273.

Genes: 1590_._384_._peg_._46, 1590_._384_._peg_._3236, 1590_._384_._peg_._1776, 1590_._384_._peg_._53, 1590_._384_._peg_._1957, 1590_._384_._peg_._3259, 1590_._384_._peg_._451, 1590_._384_._peg_._1796, 1590_._384_._peg_._1273, 1590_._384_._peg_._2273, 1590_._384_._peg_._1567, 1590_._384_._peg_._1129, 1590_._384_._peg_._1406, 1590_._384_._peg_._1408, 1590_._384_._peg_._1499, 1590_._384_._peg_._1872, 1590_._384_._peg_._398, 1590_._384_._peg_._399, 1590_._384_._peg_._2924, 1590_._384_._peg_._1958, 1590_._384_._peg_._354, 1590_._384_._peg_._273